iPfu, Genome-scale metabolic model of Pyrococcus furiosus Strain DSM 3638 (zhanglab/GEM-iPfu): "Central Metabolism"
Organism: an organism or community that the file does not name
23 reactions and 19 genes.

1. diphosphate phosphohydrolase, EC 3.6.1.1
   H2O + Diphosphate <=> 2 Phosphate  (cytosol)
   Genes: PF0257

2. UTP:alpha-D-glucose-1-phosphate uridylyltransferase, EC 2.7.7.9, 2.7.7.64
   UTP + D-Glucose 1-phosphate (G1P) <=> Diphosphate + UDPglucose  (cytosol)
   Genes: PF1356

3. UDP-glucose:NAD+ 6-oxidoreductase, EC 1.1.1.22
   H2O + 2 NAD + UDPglucose <=> 2 NADH + 2 Proton (H+) + UDP-D-glucuronate  (cytosol)
   Genes: PF1355

4. Aldehyde ferredoxin oxidoreductase (AOR), EC 1.2.7.5
   2 Proton (H+) + 2 Reduced ferredoxin (2[4Fe-4S]) (Fdred) + Isovalerate <=> H2O + 2 Oxidized ferredoxin (2[4Fe-4S]) (Fdox) + Isovaleraldehyde  (cytosol)
   Genes: PF0346
   Evidence: PMID 25368184
   Note: "pathway proposed for the synthesis of Isoamyl Alcohol (IAA), an experimentally detected product in the AdhF strain"

5. Aldehyde ferredoxin oxidoreductase (AOR), EC 1.2.7.5
   Acetate + 2 Proton (H+) + 2 Reduced ferredoxin (2[4Fe-4S]) (Fdred) <=> H2O + Acetaldehyde + 2 Oxidized ferredoxin (2[4Fe-4S]) (Fdox)  (cytosol)
   Genes: PF0346
   Evidence: PMID 25368184
   Note: "It is proved that native AOR (PF0346) of Pfu can reducing acetate to acetaldehyde, as shown in the reference (PMID 25368184)."

6. Ethanol:NADP+ oxidoreductase, EC 1.1.1.2, 1.1.1.71
   NADPH + Proton (H+) + Acetaldehyde => NADP + Ethanol  (cytosol)
   Genes: PF1960 or PF0074 or PF0608
   Evidence: PMID 11358525, 16391048, 19115036
   Note: "Used this reaction instead of R00754 based on close homology of PF0608(AdhC) to ADH in Thermococcus strain ES1. Experimental data in ES1 suggest the ADH uses NADP(H) as electron carrier. The thesis document in https://getd.libs.uga.edu/pdfs/keller_matthew_w_201605_phd.pdf suggest AdhC as the dominant ethanol forming ADH in Pfu based on gene expression (compared to AdhB, PF0075). The AdhA (PF0074) is a short-chain NADP-dependent ADH. PF0074 is experimentally shown to carry a weak activity on methanol and ethanol, pmid:11358525. The AdhD (PF1960) is an NAD(P) dependent hydrogenase with very wea

7. Aldehyde ferredoxin oxidoreductase (AOR), EC 1.2.7.5
   H2O + 2 Oxidized ferredoxin (2[4Fe-4S]) (Fdox) + D-Glyceraldehyde <=> 2 Proton (H+) + 2 Reduced ferredoxin (2[4Fe-4S]) (Fdred) + (R)-Glycerate (GlycR)  (cytosol)
   Genes: PF0346
   Evidence: PMID 1907273, 8444863, 7878465, 11265456

8. alcohol dehydrogenase (Isoamyl Alcohol), EC 1.1.1.2, 1.1.1.71
   NADH + Proton (H+) + Isovaleraldehyde => NAD + Isoamyl alcohol  (cytosol)
   Genes: PF1960 or PF0074 or PF0608
   Evidence: PMID 19115036, 11358525, 16391048
   Note: "pathway proposed for the synthesis of Isoamyl Alcohol (IAA), an experimentally detected product in the AdhF strain"

9. alcohol dehydrogenase (Isoamyl Alcohol), EC 1.1.1.2, 1.1.1.71
   NADPH + Proton (H+) + Isovaleraldehyde => NADP + Isoamyl alcohol  (cytosol)
   Genes: PF1960 or PF0074 or PF0608
   Evidence: PMID 19115036, 11358525, 16391048
   Note: "pathway proposed for the synthesis of Isoamyl Alcohol (IAA), an experimentally detected product in the AdhF strain"

10. Glycerol:NAD+ oxidoreductase, EC 1.1.1.21, 1.1.1.72
   NAD + Glycerol <=> NADH + Proton (H+) + D-Glyceraldehyde  (cytosol)
   Genes: PF0608

11. Propan-2-ol:NADP+ oxidoreductase, EC 1.1.1.80
   NADPH + Proton (H+) + Acetone => NADP + 2-Propanol  (cytosol)
   Genes: PF0608

12. propan-2-ol:NAD+ oxidoreductase, EC 1.1.1.-
   NADH + Proton (H+) + Acetone => NAD + 2-Propanol  (cytosol)
   Genes: PF0608

13. UDP-glucose 4-epimerase, EC 5.1.3.2
   UDPglucose <=> UDP galactose  (cytosol)
   Genes: PF1788 or PF0402

14. Acetyl phosphate phosphohydrolase, EC 3.6.1.7
   H2O + Acetyl phosphate => Phosphate + Acetate  (cytosol)
   Genes: PF0283

15. UDP-N-acetyl-D-glucosamine 4-epimerase, EC 5.1.3.2, 5.1.3.7
   UDP-N-acetyl-D-glucosamine <=> UDP-N-acetyl-D-galactosamine  (cytosol)
   Genes: PF1788 or PF0402

16. ADP-ribose pyrophosphatase (ADPR-PPase), EC 3.6.1.13
   H2O + ADP-ribose <=> AMP + alpha-D-Ribose 5-phosphate (R5P)  (cytosol)
   Genes: PF1590

17. 1D-myo-inositol 3-phosphate phosphohydrolase, EC 3.1.3.25
   H2O + 1D-myo-Inositol 3-phosphate (L-myo-Inositol 1-phosphate) <=> Phosphate + myo-Inositol  (cytosol)
   Genes: PF2014

18. 2-Phosphoglycolate phosphohydrolase, EC 3.1.3.18
   H2O + 2-Phosphoglycolate <=> Phosphate + Glycolate  (cytosol)
   Genes: PF1419

19. D-mannose 6-phosphate 1,6-phosphomutase, EC 5.4.2.8
   D-Mannose 6-phosphate <=> D-Mannose 1-phosphate  (cytosol)
   Genes: PF0861 or PF0588

20. L-Fuculose-1-phosphate lactaldehyde-lyase, EC 4.1.2.17
   L-Fuculose 1-phosphate <=> Dihydroxyacetone phosphate (DHAP) + L-Lactaldehyde  (cytosol)
   Genes: PF0108

21. D-ribulose 5-phosphate,D-glyceraldehyde 3-phosphate pyridoxal 5-phosphate-lyase, EC 4.3.3.6
   L-Glutamine (Gln-L) + Glyceraldehyde 3-phosphate (GAP) + D-Ribulose 5-phosphate (Ru5P) <=> 3 H2O + Phosphate + Pyridoxal 5'-phosphate (PLP) + L-Glutamic acid (Glu-L)  (cytosol)
   Genes: PF1529 and PF1528

22. CTP:riboflavin 5-phosphotransferase, EC 2.7.1.161
   CTP + Riboflavin => FMN + CDP  (cytosol)
   Genes: PF0988

23. alpha-D-glucose 1,6-phosphomutase, EC 5.4.2.2, 5.4.2.5
   D-Glucose 1-phosphate (G1P) <=> D-Glucose 6-phosphate (G6P)  (cytosol)
   Genes: PF0588

Genes: PF0346, PF1960, PF0074, PF0608, PF0257, PF1355, PF1356, PF1788, PF0402, PF0283, PF1590, PF2014, PF1419, PF0861, PF0588, PF0108, PF1529, PF1528, PF0988